One subsystem of iFLAV (SBGlab/iFLAV), a genome-scale metabolic model of Pseudomonas putida KT2440: 3 reactions and 5 genes.
The model file names no subsystems; reactions are grouped by the subsystem or pathway that their identifiers have in BiGG, VMH, KEGG or MetaCyc, so a group may be only a fragment of its pathway.

1. dehydrogluconokinase, EC 2.7.1.13
   2 Dehydro D gluconate + ATP + 2 H -> 6 Phospho 2 dehydro D gluconate + ADP  (cytosol)
   Genes: PP_3378

2. phosphogluconate 2 dehydrogenase, EC 1.1.1.43
   6 Phospho 2 dehydro D gluconate + Nicotinamide adenine dinucleotide phosphate reduced <-> 6 Phospho D gluconate + 2 H + Nicotinamide adenine dinucleotide phosphate  (cytosol)
   Genes: PP_3376

3. gluconate 2 dehydrogenase periplasm
   D_Gluconate [periplasm] + Ubiquinone_8 [cytosol] <-> 2 Dehydro D gluconate [periplasm] + Ubiquinol_8 [cytosol]
   Genes: PP_3382 and PP_3383 and PP_3384

Genes: PP_3378, PP_3382, PP_3383, PP_3384, PP_3376

Subsystem: Glycolysis